Phosphatidylethanolamine Biosynthesis PE(15:0/20:2(11Z,14Z)) (SMP0082302, PW083320)

Organism: Bos taurus
Category: Metabolic
Propagated by homology from PW016000

Reactions and transport:
1. Ethanolamine + Adenosine triphosphate => Adenosine diphosphate + Hydrogen Ion + O-Phosphoethanolamine; enzyme: Choline kinase alpha (CHKA); EC 2.7.1.82
2. Cytidine triphosphate + O-Phosphoethanolamine => CDP-Ethanolamine + Pyrophosphate; enzyme: Ethanolamine-phosphate cytidylyltransferase (PCYT2); EC 2.7.7.14
3. CDP-Ethanolamine + DG(15:0/20:2(11Z,14Z)/0:0) => Cytidine monophosphate + PE(15:0/20:2(11Z,14Z)); enzyme: Ethanolaminephosphotransferase 1 (SELENOI)
4. Transport: PE(15:0/20:2(11Z,14Z)) [Endoplasmic Reticulum Membrane] => PE(15:0/20:2(11Z,14Z)) [Mitochondrial Inner Membrane]
5. L-Serine + PC(15:0/20:2(11Z,14Z)) => Choline + PS(15:0/20:2(11Z,14Z)); enzyme: Phosphatidylserine synthase 1 (PTDSS1); EC 2.7.8.-
6. Transport: PS(15:0/20:2(11Z,14Z)) [Endoplasmic Reticulum Membrane] => PS(15:0/20:2(11Z,14Z)) [Mitochondrial Inner Membrane]
7. PS(15:0/20:2(11Z,14Z)) => Carbon dioxide + PE(15:0/20:2(11Z,14Z)); enzyme: Phosphatidylserine decarboxylase proenzyme, mitochondrial (PISD)

Linked pathways:
Phosphatidylcholine Biosynthesis via PC(15:0/20:2(11Z,14Z))

Proteins:
Phosphatidylserine decarboxylase proenzyme, mitochondrial (PISD, Q58DH2); Ethanolamine-phosphate cytidylyltransferase (PCYT2, Q5EA75); Choline kinase alpha (CHKA, F1MI39); Phosphatidylserine synthase 1 (PTDSS1, Q2KHY9); Ethanolaminephosphotransferase 1 (SELENOI, Q17QM4)

Metabolites:
Adenosine diphosphate; Adenosine triphosphate; CDP-Ethanolamine; Carbon dioxide; Choline; Cytidine monophosphate; Cytidine triphosphate; DG(15:0/20:2(11Z,14Z)/0:0); Ethanolamine; Hydrogen Ion; L-Serine; O-Phosphoethanolamine; PC(15:0/20:2(11Z,14Z)); PE(15:0/20:2(11Z,14Z)); PS(15:0/20:2(11Z,14Z)); Pyrophosphate

Description:
Phosphatidylethanolamines (PE) are a class of phospholipids that incorporate a phosphoric acid headgroup into a diacylglycerol backbone. They are the second most abundant phospholipid in eukaryotic cell membranes, and contrary to phosphatidylcholine, it is concentrated with phosphatidylserine in the cell membrane's inner leaflet. In the visualization, all enzymes that are dark green in colour are membrane-localized. The first pathway synthesizes phosphatidylethanolamine from ethanolamine via the Kennedy pathway. First, the cytosol-localized enzyme choline/ethanolamine kinase catalyzes the conversion of choline into phosphocholine. Second, choline-phosphate cytidylyltransferase, localized to the endoplasmic reticulum membrane, catalyzes the conversion of phosphocholine to CDP-choline. Last, choline/ethanolaminephosphotransferase catalyzes phosphatidylcholine biosynthesis from CDP-choline. It requires either magnesium or manganese ions as cofactors. Phosphatidylethanolamine is also synthesized from phosphatidylserine at the mitochondrial inner membrane by phosphatidylserine decarboxylase. Phosphatidylserine, itself, is synthesized using a base-exchange reaction with phosphatidylcholine. This reaction is catalyzed by phosphatidylserine synthase which is located in the endoplasmic reticulum membrane.